Butanoate metabolism in Fusobacterium hwasookii ChDC F300
Subsystem of 1307444.5 (emmamglass/Bacterial_Pathogens_GENRE_Database), a genome-scale metabolic model of Fusobacterium hwasookii ChDC F300. It holds 5 reactions and 7 genes.
The model file names no subsystems; reactions are grouped by the subsystem or pathway that their identifiers have in BiGG, VMH, KEGG or MetaCyc, so a group may be only a fragment of its pathway.
Identifiers like cno:NT01CX_0488 are KEGG genes, often of other species, which seem to stand in for this genome's matching genes.

reaction | equation | compartment | EC | gene rule | PMID
butanal dehydrogenase | Butanal + NAD + CoA <-> NADH + H+ + Butyryl-CoA | cytosol | 1.2.1.10, 1.2.1.57, 1.2.1.87 | cno:NT01CX_0488 | -
Butanoyl-CoA:acetate CoA-transferase | Acetate + Butyryl-CoA <-> Butyrate + Acetyl-CoA | cytosol | 2.8.3.8 | fhw:RN87_00350 or fhw:RN87_00345 | -
(E)-Glutaconate CoA-transferase | (S)-2-Hydroxyglutarate + Acetyl-CoA <-> 2-Hydroxyglutaryl-CoA + Acetate | cytosol | 2.8.3.12 | fhw:RN87_11200 or fhw:RN87_11205 | -
RXN-8889 | 4-Hydroxybutanoate + Acetyl-CoA <-> 4-Hydroxybutyryl-CoA + Acetate | cytosol | 2.8.3.- | fhw:RN87_09100 | -
Butanoyl-Coa:Phosphate Butanoyltransferase | Phosphate + Butyryl-CoA <-> Butanoylphosphate + CoA | cytosol | 2.3.1.19 | ddf:DEFDS_1240 | -